Path2Models BMID000000142150: Tetracycline biosynthesis
Organism: Deinococcus peraridilitoris (strain DSM 19664 / LMG 22246 / CIP 109416 / KR-200)
1 reaction and 4 genes.
The model assigns no subsystems; reactions are grouped by the KEGG pathway of their KEGG reaction, so a group may be only a fragment of its pathway. Arrows are two-way because the pipeline did not curate directions.

- H(+) + malonyl-CoA(5-) + ADP + phosphate <=> acetyl-CoA(4-) + ATP + bicarbonate in the intracellular. Acetyl-CoA:carbon-dioxide ligase (ADP-forming) (EC 6.4.1.2), encoded by Deipe_0163 or Deipe_0164 or Deipe_0619 or Deipe_0620.